Cardiolipin Biosynthesis CL(a-13:0/a-13:0/i-16:0/i-20:0)[rac] (SMP0541695)

Organism: Bos taurus
Category: Metabolite Pathway / Metabolic
Propagated by homology from SMP0356350

Reactions among these elements:
1. Dihydroxyacetone phosphate + NADH => Glycerol 3-phosphate + NAD; catalyst: Glycerol-3-phosphate dehydrogenase [NAD(+)], cytoplasmic (GPD1)
2. Anteisotridecanoyl-CoA + Glycerol 3-phosphate => Coenzyme A + LysoPA(a-13:0/0:0); catalyst: Glycerol-3-phosphate acyltransferase
3. LysoPA(a-13:0/0:0) + Anteisotridecanoyl-CoA => PA(a-13:0/a-13:0) + Coenzyme A; catalyst: 1-Acyl-sn-glycerol-3-phosphate acyltransferase epsilon
4. Cytidine triphosphate + PA(a-13:0/a-13:0) => Pyrophosphate + CDP-DG(a-13:0/a-13:0); catalyst: Phosphatidate cytidylyltransferase 2
5. CDP-DG(a-13:0/a-13:0) + Glycerol 3-phosphate => PGP(a-13:0/a-13:0) + Cytidine monophosphate; catalyst: CDP-diacylglycerol--glycerol-3-phosphate 3-phosphatidyltransferase, mitochondrial

Proteins:
Glycerol-3-phosphate dehydrogenase [NAD(+)], cytoplasmic (GPD1, Q5EA88); Glycerol-3-phosphate dehydrogenase [NAD(+)], cytoplasmic (GPD1, Q2HJE6); Phosphatidate cytidylyltransferase 2 (CDS2, A0JNC1); CDP-diacylglycerol--glycerol-3-phosphate 3-phosphatidyltransferase, mitochondrial (PGS1, Q2KJ28); Glycerol-3-phosphate acyltransferase; 1-Acyl-sn-glycerol-3-phosphate acyltransferase epsilon; Phosphatidylglycerophosphatase and protein-tyrosine phosphatase 1; Cardiolipin synthase

Genes in the diagram:
GPAM, AGPAT4, PTPMT1, CRLS1

Metabolites:
Anteisotridecanoyl-CoA; CDP-DG(a-13:0/a-13:0); CDP-DG(i-16:0/i-20:0); Coenzyme A; Cytidine monophosphate; Cytidine triphosphate; Dihydroxyacetone phosphate; Glycerol 3-phosphate; Hydrogen Ion; LysoPA(a-13:0/0:0); NAD; NADH; PA(a-13:0/a-13:0); PG(16:0/16:0); PGP(a-13:0/a-13:0); Phosphate; Pyrophosphate; Water

Summary:
Cardiolipin (CL) is an important component of the inner mitochondrial membrane where it constitutes about 20% of the total lipid composition. It is essential for the optimal function of numerous enzymes that are involved in mitochondrial energy metabolism (Wikipedia). Cardiolipin biosynthesis occurs mainly in the mitochondria, but there also exists an alternative synthesis route for CDP-diacylglycerol that takes place in the endoplasmic reticulum. This second route may supplement this pathway. All membrane-localized enzymes are coloured dark green in the image. First, dihydroxyacetone phosphate (or glycerone phosphate) from glycolysis is used by the cytosolic enzyme glycerol-3-phosphate dehydrogenase [NAD(+)] to synthesize sn-glycerol 3-phosphate. Second, the mitochondrial outer membrane enzyme glycerol-3-phosphate acyltransferase esterifies an acyl-group to the sn-1 position of sn-glycerol 3-phosphate to form 1-acyl-sn-glycerol 3-phosphate (lysophosphatidic acid or LPA). Third, the enzyme 1-acyl-sn-glycerol-3-phosphate acyltransferase converts LPA into phosphatidic acid (PA or 1,2-diacyl-sn-glycerol 3-phosphate) by esterifying an acyl-group to the sn-2 position of the glycerol backbone. PA is then transferred to the inner mitochondrial membrane to continue cardiolipin synthesis. Fourth, magnesium-dependent phosphatidate cytidylyltransferase catalyzes the conversion of PA into CDP-diacylglycerol. Fifth, CDP-diacylglycerol--glycerol-3-phosphate 3-phosphatidyltransferase synthesizes phosphatidylglycerophosphate (PGP). Sixth, phosphatidylglycerophosphatase and protein-tyrosine phosphatase dephosphorylates PGP to form phosphatidylglycerol (PG). Last, cardiolipin synthase catalyzes the synthesis of cardiolipin by transferring a phosphatidyl group from a second CDP-diacylglycerol to PG. It requires a divalent metal cation cofactor.

References:
PMID 16305752, PMID 16276094, PMID 19393038